Transport, Golgi Apparatus in Bacteroides thetaiotaomicron VPI-5482
Subsystem of iexGF_MM_BT (opencobra/cobratoolbox), a genome-scale metabolic model of Bacteroides thetaiotaomicron VPI-5482. It holds 78 reactions and 12 genes.

- MMacgagbside_hs [cytosol] <=> MMacgagbside_hs [Golgi apparatus]. acgagbside_hs intracellular transport, no gene assigned.
- MMacgalfucgalacgalfuc12gal14acglcgalgluside_hs [Golgi apparatus] <=> MMacgalfucgalacgalfuc12gal14acglcgalgluside_hs [cytosol]. blood group intracellular transport, no gene assigned.
- MMacgalfucgalacgalfucgalacglcgal14acglcgalgluside_hs [Golgi apparatus] <=> MMacgalfucgalacgalfucgalacglcgal14acglcgalgluside_hs [cytosol]. blood group intracellular transport, no gene assigned.
- MMacgal [Golgi apparatus] <=> MMacgal [cytosol]. N-acetyl-galactosamine intracellular transport, no gene assigned.
- MMacgbgbside_hs [cytosol] <=> MMacgbgbside_hs [Golgi apparatus]. acgbgbside_hs intracellular transport, no gene assigned.
- MMacn13acngalgbside_hs [cytosol] <=> MMacn13acngalgbside_hs [Golgi apparatus]. acn13acngalgbside_hs intracellular transport, no gene assigned.
- MMacn23acngalgbside_hs [cytosol] <=> MMacn23acngalgbside_hs [Golgi apparatus]. acn23acngalgbside intracellular transport, no gene assigned.
- MMacnacngal14acglcgalgluside_hs [Golgi apparatus] <=> MMacnacngal14acglcgalgluside_hs [cytosol]. blood group intracellular transport, no gene assigned.
- MMacnacngalgbside_hs [cytosol] <=> MMacnacngalgbside_hs [Golgi apparatus]. acnacngalgbside_hs intracellular transport, no gene assigned.
- MMacngalacglcgal14acglcgalgluside_hs [Golgi apparatus] <=> MMacngalacglcgal14acglcgalgluside_hs [cytosol]. blood group intracellular transport, no gene assigned.
- MMac [cytosol] <=> MMac [Golgi apparatus]. acetate transport, Golgi apparatus, no gene assigned.
- MMcrm_hs [cytosol] <=> MMcrm_hs [Golgi apparatus]. ceramide transport protein, encoded by 68018.1.
- MMgluside_hs [cytosol] <=> MMgluside_hs [Golgi apparatus]. ceramide transport protein, encoded by 68018.1.
- MMcholp [cytosol] <=> MMcholp [Golgi apparatus]. choline phosphate intracellular transport, no gene assigned.
- MMchol [Golgi apparatus] <=> MMchol [cytosol]. choline intracellular transport, no gene assigned.
- MMh2o [cytosol] + MMatp [cytosol] + MMchsterol [Golgi apparatus] => MMadp [cytosol] + MMh [cytosol] + MMpi [cytosol] + MMchsterol [cytosol]. cholesterol efflux (ATP depedent), golgi, encoded by 11303.1.
- MMh [Golgi apparatus] <=> MMh [cytosol]. Proton intracellular transport, no gene assigned.
- MMh [Golgi apparatus] + MMk [cytosol] <=> MMh [cytosol] + MMk [Golgi apparatus]. potassium transport  via proton antiport, encoded by 236727.1 or 77031.1.
- MMna1 [cytosol] + MMh [Golgi apparatus] <=> MMh [cytosol] + MMna1 [Golgi apparatus]. sodium proton antiporter (H:NA is 1:1), encoded by 236727.1 or 77031.1.
- MMcmpacna [cytosol] + MMcmp [Golgi apparatus] <=> MMcmp [cytosol] + MMcmpacna [Golgi apparatus]. CMP-Sia Golgi transport via CMP antiport, encoded by 24060.1.
- MMco2 [cytosol] <=> MMco2 [Golgi apparatus]. CO2 Golgi transport, no gene assigned.
- MMcoa [cytosol] <=> MMcoa [Golgi apparatus]. CoA transport in golgi via diffusion, no gene assigned.
- MMdigalsgalside_hs [cytosol] <=> MMdigalsgalside_hs [Golgi apparatus]. digalsgalside_hs intracellular transport, no gene assigned.
- MMdigalside_hs [cytosol] <=> MMdigalside_hs [Golgi apparatus]. digalside_hs intracellular transport, no gene assigned.
- MMf1a [Golgi apparatus] <=> MMf1a [compartment l]. F1A intracellular transport, no gene assigned.
- MMfuc13galacglcgal14acglcgalgluside_hs [Golgi apparatus] <=> MMfuc13galacglcgal14acglcgalgluside_hs [cytosol]. blood group intracellular transport, no gene assigned.
- MMfuc14galacglcgalgluside_hs [Golgi apparatus] <=> MMfuc14galacglcgalgluside_hs [cytosol]. blood group intracellular transport, no gene assigned.
- MMfucacgalfucgalacglcgalgluside_hs [Golgi apparatus] <=> MMfucacgalfucgalacglcgalgluside_hs [cytosol]. blood group intracellular transport, no gene assigned.
- MMfucacngal14acglcgalgluside_hs [Golgi apparatus] <=> MMfucacngal14acglcgalgluside_hs [cytosol]. blood group intracellular transport, no gene assigned.
- MMfucacngalacglcgalgluside_hs [Golgi apparatus] <=> MMfucacngalacglcgalgluside_hs [cytosol]. blood group intracellular transport, no gene assigned.
- MMfucfuc12gal14acglcgalgluside_hs [Golgi apparatus] <=> MMfucfuc12gal14acglcgalgluside_hs [cytosol]. blood group intracellular transport, no gene assigned.
- MMfucfuc132galacglcgal14acglcgalgluside_hs [Golgi apparatus] <=> MMfucfuc132galacglcgal14acglcgalgluside_hs [cytosol]. blood group intracellular transport, no gene assigned.
- MMfucfucfucgalacglc13galacglcgal14acglcgalgluside_hs [Golgi apparatus] <=> MMfucfucfucgalacglc13galacglcgal14acglcgalgluside_hs [cytosol]. blood group intracellular transport, no gene assigned.
- MMfucfucfucgalacglcgal14acglcgalgluside_hs [Golgi apparatus] <=> MMfucfucfucgalacglcgal14acglcgalgluside_hs [cytosol]. blood group intracellular transport, no gene assigned.
- MMfucfucgalacglcgalgluside_hs [Golgi apparatus] <=> MMfucfucgalacglcgalgluside_hs [cytosol]. blood group intracellular transport, no gene assigned.
- MMfucgal14acglcgalgluside_hs [Golgi apparatus] <=> MMfucgal14acglcgalgluside_hs [cytosol]. blood group intracellular transport, no gene assigned.
- MMfucgalfucgalacglcgalgluside_hs [Golgi apparatus] <=> MMfucgalfucgalacglcgalgluside_hs [cytosol]. blood group intracellular transport, no gene assigned.
- MMfucgalgbside_hs [cytosol] <=> MMfucgalgbside_hs [Golgi apparatus]. fucgalgbside_hs intracellular transport, no gene assigned.
- MMgalacglcgalgbside_hs [cytosol] <=> MMgalacglcgalgbside_hs [Golgi apparatus]. galacglcgalgbside_hs intracellular transport, no gene assigned.
- MMgalfuc12gal14acglcgalgluside_hs [Golgi apparatus] <=> MMgalfuc12gal14acglcgalgluside_hs [cytosol]. blood group intracellular transport, no gene assigned.
- MMgalfucgalacglcgal14acglcgalgluside_hs [Golgi apparatus] <=> MMgalfucgalacglcgal14acglcgalgluside_hs [cytosol]. blood group intracellular transport, no gene assigned.
- MMgalgalfucfucgalacglcgalacglcgal14acglcgalgluside_hs [Golgi apparatus] <=> MMgalgalfucfucgalacglcgalacglcgal14acglcgalgluside_hs [cytosol]. blood group intracellular transport, no gene assigned.
- MMgalgalgalthcrm_hs [cytosol] <=> MMgalgalgalthcrm_hs [Golgi apparatus]. galgalgalthcrm_hs intracellular transport, no gene assigned.
- MMgalgluside_hs [cytosol] <=> MMgalgluside_hs [Golgi apparatus]. galgluside_hs intracellular transport, no gene assigned.
- MMgalside_hs [cytosol] <=> MMgalside_hs [Golgi apparatus]. galactocerebroside intracellular transport, no gene assigned.
- MMgd1b2_hs [cytosol] <=> MMgd1b2_hs [Golgi apparatus]. gd1b2_hs intracellular transport, no gene assigned.
- MMgd1c_hs [cytosol] <=> MMgd1c_hs [Golgi apparatus]. gd1c_hs  intracellular transport, no gene assigned.
- MMgdp [cytosol] <=> MMgdp [Golgi apparatus]. GDP intracellular transport, no gene assigned.
- MMglc-D [cytosol] <=> MMglc-D [Golgi apparatus]. glucose transport, Golgi apparatus, encoded by 20525.1.
- MMgp1calpha_hs [cytosol] <=> MMgp1calpha_hs [Golgi apparatus]. gp1calpha_hs intracellular transport, no gene assigned.
- MMgp1c_hs [cytosol] <=> MMgp1c_hs [Golgi apparatus]. gp1c_hs intracellular transport, no gene assigned.
- MMgq1balpha_hs [cytosol] <=> MMgq1balpha_hs [Golgi apparatus]. gq1balpha_hs intracellular transport, no gene assigned.
- MMgq1b_hs [cytosol] <=> MMgq1b_hs [Golgi apparatus]. gq1b_hs intracellular transport, no gene assigned.
- MMgt1a_hs [cytosol] <=> MMgt1a_hs [Golgi apparatus]. gt1a_hs intracellular transport, no gene assigned.
- MMh2o [cytosol] <=> MMh2o [Golgi apparatus]. H2O transport, Golgi apparatus, no gene assigned.
- MMman [Golgi apparatus] => MMman [cytosol]. mannose efflux from Golgi apparatus, no gene assigned.
- MMoagd3_hs [cytosol] <=> MMoagd3_hs [Golgi apparatus]. oagd3_hs intracellular transport, no gene assigned.
- MMoagt3_hs [cytosol] <=> MMoagt3_hs [Golgi apparatus]. oagt3_hs intracellular transport, no gene assigned.
- MMpaps [cytosol] <=> MMpaps [Golgi apparatus]. 3'-Phosphoadenylyl sufate Golgi transport, encoded by 73836.1.
- MMpap [Golgi apparatus] => MMpap [cytosol]. adenosine 3',5'-bisphosphate Golgi transport, no gene assigned.
- MMpa_hs [cytosol] <=> MMpa_hs [Golgi apparatus]. phosphatidate scramblase, no gene assigned.
- MMpchol_hs [cytosol] <=> MMpchol_hs [Golgi apparatus]. phosphatidylcholine scramblase, no gene assigned.
- MMpe_hs [cytosol] <=> MMpe_hs [Golgi apparatus]. phosphatidylethanolamine scramblase, no gene assigned.
- MMpi [Golgi apparatus] => MMpi [cytosol]. phosphate transport, Golgi apparatus, no gene assigned.
- MMps_hs [cytosol] <=> MMps_hs [Golgi apparatus]. phosphatidylserine scramblase, no gene assigned.
- MMsgalside_hs [cytosol] <=> MMsgalside_hs [Golgi apparatus]. sgalside_hs intracellular transport, no gene assigned.
- MMsphmyln_hs [cytosol] <=> MMsphmyln_hs [Golgi apparatus]. sphingomyelin intracellular transport, no gene assigned.
- MMSer_Thr [Golgi apparatus] <=> MMSer_Thr [compartment l]. Ser/Thr intracellular transport, no gene assigned.
- MMudpgal [cytosol] => MMudpgal [Golgi apparatus]. UDPgalactose transport (Golgi apparatus), no gene assigned.
- MMudpgal [cytosol] + MMump [Golgi apparatus] <=> MMudpgal [Golgi apparatus] + MMump [cytosol]. UDP-Gal Golgi transport via CMP antiport, encoded by 22232.1.
- MMudpglcur [Golgi apparatus] + MMump [cytosol] <=> MMudpglcur [cytosol] + MMump [Golgi apparatus]. UDPGlcA Golgi transport via UMP antiport, no gene assigned.
- MMudpg [cytosol] + MMump [Golgi apparatus] <=> MMump [cytosol] + MMudpg [Golgi apparatus]. UDP-Glc Golgi transport via CMP antiport, encoded by 58246.1 or 229782.1 or 70484.1.
- MMump [Golgi apparatus] + MMudpxyl [cytosol] <=> MMump [cytosol] + MMudpxyl [Golgi apparatus]. UDP-Xyl Golgi transport via CMP antiport, encoded by 58246.1.
- MMump [Golgi apparatus] + MMudpacgal [cytosol] <=> MMudpacgal [Golgi apparatus] + MMump [cytosol]. UDP-GalNAc Golgi transport via CMP antiport, encoded by 22232.1.
- MMuacgam [cytosol] + MMump [Golgi apparatus] <=> MMuacgam [Golgi apparatus] + MMump [cytosol]. UDP-GlcNAc Golgi transport via CMP antiport, encoded by 70484.1.
- MMxser [endoplasmic reticulum] => MMxser [Golgi apparatus]. Xyl-L-Ser (protein) transport from endoplasmic reticulum to Golgi apparatus, no gene assigned.
- MMgdpfuc [cytosol] + MMgmp [Golgi apparatus] <=> MMgdpfuc [Golgi apparatus] + MMgmp [cytosol]. GDPFuc Golgi transport via CMP antiport, encoded by 228368.1.
- MMgmp [cytosol] <=> MMgmp [Golgi apparatus]. GMP intracellular transport, no gene assigned.

Genes: 68018.1, 11303.1, 24060.1, 228368.1, 20525.1, 236727.1, 77031.1, 73836.1, 22232.1, 58246.1, 229782.1, 70484.1